Reactions with no subsystem in Komagataella phaffii GS115 (part 100 of 129)
Subsystem of modelPP_HSA (edkerk/pcSecYeastSpecies), a genome-scale metabolic model of Komagataella phaffii GS115. It holds 18092 reactions and 849 genes.

reaction | equation | compartment | EC | gene rule | PMID
r_PAS_chr3_0062_peptide_translation | 1286 H2O + 643 ATP + 643 GTP + 5 L-Tyrosyl-tRNA(Tyr) + 34 L-Alanyl-tRNA(Ala) + 19 L-Arginyl-tRNA(Arg) + 19 L-Asparaginyl-tRNA(Asn) + 6 L-Cysteinyl-tRNA(Cys) + 5 L-Glutaminyl-tRNA(Gln) + 16 Glycyl-tRNA(Gly) + 6 L-Histidyl-tRNA(His) + 34 L-Isoleucyl-tRNA(Ile) + 29 L-Leucyl-tRNA(Leu) + 18 L-Lysine-tRNA (Lys) + 9 L-Methionyl-tRNA (Met) + 8 L-Phenylalanyl-tRNA(Phe) + 10 L-Prolyl-tRNA(Pro) + 20 L-Seryl-tRNA(Ser) + 19 L-Threonyl-tRNA(Thr) + 24 L-Valyl-tRNA(Val) + 25 L-Aspartyl-tRNA(Asp) + 15 L-Glutamyl-tRNA(Glu) => 1286 H+ + 1286 Phosphate + 643 ADP + 643 GDP + 5 tRNA(Tyr) + 34 tRNA(Ala) + 19 tRNA(Arg) + 19 tRNA(Asn) + 6 tRNA(Cys) + 5 tRNA(Gln) + 16 tRNA(Gly) + 6 tRNA(His) + 34 tRNA(Ile) + 29 tRNA(Leu) + 18 tRNA(Lys) + 9 tRNA(Met) + 8 tRNA(Phe) + 10 tRNA(Pro) + 20 tRNA(Ser) + 19 tRNA(Thr) + 24 tRNA(Val) + 25 tRNA(Asp) + 15 tRNA (Glu) + PAS_chr3_0062_peptide | cytoplasm | - | - | -
r_PAS_chr3_0069_peptide_translation | 2522 H2O + 1261 ATP + 1261 GTP + 30 L-Tyrosyl-tRNA(Tyr) + 41 L-Alanyl-tRNA(Ala) + 27 L-Arginyl-tRNA(Arg) + 42 L-Asparaginyl-tRNA(Asn) + 4 L-Cysteinyl-tRNA(Cys) + 32 L-Glutaminyl-tRNA(Gln) + 32 Glycyl-tRNA(Gly) + 15 L-Histidyl-tRNA(His) + 22 L-Isoleucyl-tRNA(Ile) + 60 L-Leucyl-tRNA(Leu) + 42 L-Lysine-tRNA (Lys) + 11 L-Methionyl-tRNA (Met) + 30 L-Phenylalanyl-tRNA(Phe) + 30 L-Prolyl-tRNA(Pro) + 56 L-Seryl-tRNA(Ser) + 35 L-Threonyl-tRNA(Thr) + 13 L-Tryptophanyl-tRNA(Trp) + 39 L-Valyl-tRNA(Val) + 32 L-Aspartyl-tRNA(Asp) + 37 L-Glutamyl-tRNA(Glu) => 2522 H+ + 2522 Phosphate + 1261 ADP + 1261 GDP + 30 tRNA(Tyr) + 41 tRNA(Ala) + 27 tRNA(Arg) + 42 tRNA(Asn) + 4 tRNA(Cys) + 32 tRNA(Gln) + 32 tRNA(Gly) + 15 tRNA(His) + 22 tRNA(Ile) + 60 tRNA(Leu) + 42 tRNA(Lys) + 11 tRNA(Met) + 30 tRNA(Phe) + 30 tRNA(Pro) + 56 tRNA(Ser) + 35 tRNA(Thr) + 13 tRNA(Trp) + 39 tRNA(Val) + 32 tRNA(Asp) + 37 tRNA (Glu) + PAS_chr3_0069_peptide | cytoplasm | - | - | -
r_PAS_chr3_0072_peptide_translation | 1202 H2O + 601 ATP + 601 GTP + 13 L-Tyrosyl-tRNA(Tyr) + 18 L-Alanyl-tRNA(Ala) + 13 L-Arginyl-tRNA(Arg) + 13 L-Asparaginyl-tRNA(Asn) + 4 L-Cysteinyl-tRNA(Cys) + 8 L-Glutaminyl-tRNA(Gln) + 14 Glycyl-tRNA(Gly) + 6 L-Histidyl-tRNA(His) + 14 L-Isoleucyl-tRNA(Ile) + 41 L-Leucyl-tRNA(Leu) + 16 L-Lysine-tRNA (Lys) + 5 L-Methionyl-tRNA (Met) + 17 L-Phenylalanyl-tRNA(Phe) + 10 L-Prolyl-tRNA(Pro) + 33 L-Seryl-tRNA(Ser) + 18 L-Threonyl-tRNA(Thr) + 5 L-Tryptophanyl-tRNA(Trp) + 27 L-Valyl-tRNA(Val) + 13 L-Aspartyl-tRNA(Asp) + 12 L-Glutamyl-tRNA(Glu) => 1202 H+ + 1202 Phosphate + 601 ADP + 601 GDP + 13 tRNA(Tyr) + 18 tRNA(Ala) + 13 tRNA(Arg) + 13 tRNA(Asn) + 4 tRNA(Cys) + 8 tRNA(Gln) + 14 tRNA(Gly) + 6 tRNA(His) + 14 tRNA(Ile) + 41 tRNA(Leu) + 16 tRNA(Lys) + 5 tRNA(Met) + 17 tRNA(Phe) + 10 tRNA(Pro) + 33 tRNA(Ser) + 18 tRNA(Thr) + 5 tRNA(Trp) + 27 tRNA(Val) + 13 tRNA(Asp) + 12 tRNA (Glu) + PAS_chr3_0072_peptide | cytoplasm | - | - | -
r_PAS_chr3_0073_peptide_translation | 2962 H2O + 1481 ATP + 1481 GTP + 23 L-Tyrosyl-tRNA(Tyr) + 48 L-Alanyl-tRNA(Ala) + 51 L-Arginyl-tRNA(Arg) + 26 L-Asparaginyl-tRNA(Asn) + 7 L-Cysteinyl-tRNA(Cys) + 24 L-Glutaminyl-tRNA(Gln) + 41 Glycyl-tRNA(Gly) + 13 L-Histidyl-tRNA(His) + 51 L-Isoleucyl-tRNA(Ile) + 67 L-Leucyl-tRNA(Leu) + 53 L-Lysine-tRNA (Lys) + 13 L-Methionyl-tRNA (Met) + 39 L-Phenylalanyl-tRNA(Phe) + 30 L-Prolyl-tRNA(Pro) + 74 L-Seryl-tRNA(Ser) + 37 L-Threonyl-tRNA(Thr) + 5 L-Tryptophanyl-tRNA(Trp) + 44 L-Valyl-tRNA(Val) + 40 L-Aspartyl-tRNA(Asp) + 54 L-Glutamyl-tRNA(Glu) => 2962 H+ + 2962 Phosphate + 1481 ADP + 1481 GDP + 23 tRNA(Tyr) + 48 tRNA(Ala) + 51 tRNA(Arg) + 26 tRNA(Asn) + 7 tRNA(Cys) + 24 tRNA(Gln) + 41 tRNA(Gly) + 13 tRNA(His) + 51 tRNA(Ile) + 67 tRNA(Leu) + 53 tRNA(Lys) + 13 tRNA(Met) + 39 tRNA(Phe) + 30 tRNA(Pro) + 74 tRNA(Ser) + 37 tRNA(Thr) + 5 tRNA(Trp) + 44 tRNA(Val) + 40 tRNA(Asp) + 54 tRNA (Glu) + PAS_chr3_0073_peptide | cytoplasm | - | - | -
r_PAS_chr3_0082_peptide_translation | 1750 H2O + 875 ATP + 875 GTP + 14 L-Tyrosyl-tRNA(Tyr) + 56 L-Alanyl-tRNA(Ala) + 12 L-Arginyl-tRNA(Arg) + 19 L-Asparaginyl-tRNA(Asn) + 11 L-Glutaminyl-tRNA(Gln) + 38 Glycyl-tRNA(Gly) + 7 L-Histidyl-tRNA(His) + 32 L-Isoleucyl-tRNA(Ile) + 37 L-Leucyl-tRNA(Leu) + 34 L-Lysine-tRNA (Lys) + 4 L-Methionyl-tRNA (Met) + 13 L-Phenylalanyl-tRNA(Phe) + 19 L-Prolyl-tRNA(Pro) + 29 L-Seryl-tRNA(Ser) + 21 L-Threonyl-tRNA(Thr) + 5 L-Tryptophanyl-tRNA(Trp) + 31 L-Valyl-tRNA(Val) + 29 L-Aspartyl-tRNA(Asp) + 26 L-Glutamyl-tRNA(Glu) => 1750 H+ + 1750 Phosphate + 875 ADP + 875 GDP + 14 tRNA(Tyr) + 56 tRNA(Ala) + 12 tRNA(Arg) + 19 tRNA(Asn) + 11 tRNA(Gln) + 38 tRNA(Gly) + 7 tRNA(His) + 32 tRNA(Ile) + 37 tRNA(Leu) + 34 tRNA(Lys) + 4 tRNA(Met) + 13 tRNA(Phe) + 19 tRNA(Pro) + 29 tRNA(Ser) + 21 tRNA(Thr) + 5 tRNA(Trp) + 31 tRNA(Val) + 29 tRNA(Asp) + 26 tRNA (Glu) + PAS_chr3_0082_peptide | cytoplasm | - | - | -
r_PAS_chr3_0085_peptide_translation | 2258 H2O + 1129 ATP + 1129 GTP + 15 L-Tyrosyl-tRNA(Tyr) + 51 L-Alanyl-tRNA(Ala) + 22 L-Arginyl-tRNA(Arg) + 22 L-Asparaginyl-tRNA(Asn) + 5 L-Cysteinyl-tRNA(Cys) + 14 L-Glutaminyl-tRNA(Gln) + 42 Glycyl-tRNA(Gly) + 17 L-Histidyl-tRNA(His) + 43 L-Isoleucyl-tRNA(Ile) + 53 L-Leucyl-tRNA(Leu) + 38 L-Lysine-tRNA (Lys) + 18 L-Methionyl-tRNA (Met) + 18 L-Phenylalanyl-tRNA(Phe) + 25 L-Prolyl-tRNA(Pro) + 37 L-Seryl-tRNA(Ser) + 33 L-Threonyl-tRNA(Thr) + L-Tryptophanyl-tRNA(Trp) + 43 L-Valyl-tRNA(Val) + 25 L-Aspartyl-tRNA(Asp) + 42 L-Glutamyl-tRNA(Glu) => 2258 H+ + 2258 Phosphate + 1129 ADP + 1129 GDP + 15 tRNA(Tyr) + 51 tRNA(Ala) + 22 tRNA(Arg) + 22 tRNA(Asn) + 5 tRNA(Cys) + 14 tRNA(Gln) + 42 tRNA(Gly) + 17 tRNA(His) + 43 tRNA(Ile) + 53 tRNA(Leu) + 38 tRNA(Lys) + 18 tRNA(Met) + 18 tRNA(Phe) + 25 tRNA(Pro) + 37 tRNA(Ser) + 33 tRNA(Thr) + tRNA(Trp) + 43 tRNA(Val) + 25 tRNA(Asp) + 42 tRNA (Glu) + PAS_chr3_0085_peptide | cytoplasm | - | - | -
r_PAS_chr3_0095_peptide_translation | 2430 H2O + 1215 ATP + 1215 GTP + 27 L-Tyrosyl-tRNA(Tyr) + 32 L-Alanyl-tRNA(Ala) + 18 L-Arginyl-tRNA(Arg) + 38 L-Asparaginyl-tRNA(Asn) + 6 L-Cysteinyl-tRNA(Cys) + 25 L-Glutaminyl-tRNA(Gln) + 41 Glycyl-tRNA(Gly) + 19 L-Histidyl-tRNA(His) + 48 L-Isoleucyl-tRNA(Ile) + 54 L-Leucyl-tRNA(Leu) + 29 L-Lysine-tRNA (Lys) + 18 L-Methionyl-tRNA (Met) + 28 L-Phenylalanyl-tRNA(Phe) + 25 L-Prolyl-tRNA(Pro) + 48 L-Seryl-tRNA(Ser) + 33 L-Threonyl-tRNA(Thr) + 5 L-Tryptophanyl-tRNA(Trp) + 45 L-Valyl-tRNA(Val) + 34 L-Aspartyl-tRNA(Asp) + 34 L-Glutamyl-tRNA(Glu) => 2430 H+ + 2430 Phosphate + 1215 ADP + 1215 GDP + 27 tRNA(Tyr) + 32 tRNA(Ala) + 18 tRNA(Arg) + 38 tRNA(Asn) + 6 tRNA(Cys) + 25 tRNA(Gln) + 41 tRNA(Gly) + 19 tRNA(His) + 48 tRNA(Ile) + 54 tRNA(Leu) + 29 tRNA(Lys) + 18 tRNA(Met) + 28 tRNA(Phe) + 25 tRNA(Pro) + 48 tRNA(Ser) + 33 tRNA(Thr) + 5 tRNA(Trp) + 45 tRNA(Val) + 34 tRNA(Asp) + 34 tRNA (Glu) + PAS_chr3_0095_peptide | cytoplasm | - | - | -
r_PAS_chr3_0099_peptide_translation | 1550 H2O + 775 ATP + 775 GTP + 13 L-Tyrosyl-tRNA(Tyr) + 31 L-Alanyl-tRNA(Ala) + 16 L-Arginyl-tRNA(Arg) + 19 L-Asparaginyl-tRNA(Asn) + 13 L-Glutaminyl-tRNA(Gln) + 30 Glycyl-tRNA(Gly) + 4 L-Histidyl-tRNA(His) + 26 L-Isoleucyl-tRNA(Ile) + 47 L-Leucyl-tRNA(Leu) + 28 L-Lysine-tRNA (Lys) + 7 L-Methionyl-tRNA (Met) + 15 L-Phenylalanyl-tRNA(Phe) + 15 L-Prolyl-tRNA(Pro) + 38 L-Seryl-tRNA(Ser) + 26 L-Threonyl-tRNA(Thr) + 2 L-Tryptophanyl-tRNA(Trp) + 24 L-Valyl-tRNA(Val) + 14 L-Aspartyl-tRNA(Asp) + 19 L-Glutamyl-tRNA(Glu) => 1550 H+ + 1550 Phosphate + 775 ADP + 775 GDP + 13 tRNA(Tyr) + 31 tRNA(Ala) + 16 tRNA(Arg) + 19 tRNA(Asn) + 13 tRNA(Gln) + 30 tRNA(Gly) + 4 tRNA(His) + 26 tRNA(Ile) + 47 tRNA(Leu) + 28 tRNA(Lys) + 7 tRNA(Met) + 15 tRNA(Phe) + 15 tRNA(Pro) + 38 tRNA(Ser) + 26 tRNA(Thr) + 2 tRNA(Trp) + 24 tRNA(Val) + 14 tRNA(Asp) + 19 tRNA (Glu) + PAS_chr3_0099_peptide | cytoplasm | - | - | -
r_PAS_chr3_0100_peptide_translation | 1214 H2O + 607 ATP + 607 GTP + 15 L-Tyrosyl-tRNA(Tyr) + 17 L-Alanyl-tRNA(Ala) + 7 L-Arginyl-tRNA(Arg) + 10 L-Asparaginyl-tRNA(Asn) + 3 L-Cysteinyl-tRNA(Cys) + 14 L-Glutaminyl-tRNA(Gln) + 28 Glycyl-tRNA(Gly) + 5 L-Histidyl-tRNA(His) + 22 L-Isoleucyl-tRNA(Ile) + 27 L-Leucyl-tRNA(Leu) + 26 L-Lysine-tRNA (Lys) + 7 L-Methionyl-tRNA (Met) + 16 L-Phenylalanyl-tRNA(Phe) + 10 L-Prolyl-tRNA(Pro) + 30 L-Seryl-tRNA(Ser) + 20 L-Threonyl-tRNA(Thr) + 5 L-Tryptophanyl-tRNA(Trp) + 19 L-Valyl-tRNA(Val) + 9 L-Aspartyl-tRNA(Asp) + 13 L-Glutamyl-tRNA(Glu) => 1214 H+ + 1214 Phosphate + 607 ADP + 607 GDP + 15 tRNA(Tyr) + 17 tRNA(Ala) + 7 tRNA(Arg) + 10 tRNA(Asn) + 3 tRNA(Cys) + 14 tRNA(Gln) + 28 tRNA(Gly) + 5 tRNA(His) + 22 tRNA(Ile) + 27 tRNA(Leu) + 26 tRNA(Lys) + 7 tRNA(Met) + 16 tRNA(Phe) + 10 tRNA(Pro) + 30 tRNA(Ser) + 20 tRNA(Thr) + 5 tRNA(Trp) + 19 tRNA(Val) + 9 tRNA(Asp) + 13 tRNA (Glu) + PAS_chr3_0100_peptide | cytoplasm | - | - | -
r_PAS_chr3_0104_peptide_translation | 734 H2O + 367 ATP + 367 GTP + 6 L-Tyrosyl-tRNA(Tyr) + 5 L-Alanyl-tRNA(Ala) + 9 L-Arginyl-tRNA(Arg) + 9 L-Asparaginyl-tRNA(Asn) + 3 L-Glutaminyl-tRNA(Gln) + 10 Glycyl-tRNA(Gly) + 16 L-Histidyl-tRNA(His) + 9 L-Isoleucyl-tRNA(Ile) + 13 L-Leucyl-tRNA(Leu) + 12 L-Lysine-tRNA (Lys) + 2 L-Methionyl-tRNA (Met) + 12 L-Phenylalanyl-tRNA(Phe) + 10 L-Prolyl-tRNA(Pro) + 13 L-Seryl-tRNA(Ser) + 14 L-Threonyl-tRNA(Thr) + 3 L-Tryptophanyl-tRNA(Trp) + 11 L-Valyl-tRNA(Val) + 14 L-Aspartyl-tRNA(Asp) + 12 L-Glutamyl-tRNA(Glu) => 734 H+ + 734 Phosphate + 367 ADP + 367 GDP + 6 tRNA(Tyr) + 5 tRNA(Ala) + 9 tRNA(Arg) + 9 tRNA(Asn) + 3 tRNA(Gln) + 10 tRNA(Gly) + 16 tRNA(His) + 9 tRNA(Ile) + 13 tRNA(Leu) + 12 tRNA(Lys) + 2 tRNA(Met) + 12 tRNA(Phe) + 10 tRNA(Pro) + 13 tRNA(Ser) + 14 tRNA(Thr) + 3 tRNA(Trp) + 11 tRNA(Val) + 14 tRNA(Asp) + 12 tRNA (Glu) + PAS_chr3_0104_peptide | cytoplasm | - | - | -
r_PAS_chr3_0107_peptide_translation | 1982 H2O + 991 ATP + 991 GTP + 27 L-Tyrosyl-tRNA(Tyr) + 26 L-Alanyl-tRNA(Ala) + 13 L-Arginyl-tRNA(Arg) + 24 L-Asparaginyl-tRNA(Asn) + 4 L-Cysteinyl-tRNA(Cys) + 23 L-Glutaminyl-tRNA(Gln) + 32 Glycyl-tRNA(Gly) + 9 L-Histidyl-tRNA(His) + 16 L-Isoleucyl-tRNA(Ile) + 51 L-Leucyl-tRNA(Leu) + 40 L-Lysine-tRNA (Lys) + 14 L-Methionyl-tRNA (Met) + 29 L-Phenylalanyl-tRNA(Phe) + 24 L-Prolyl-tRNA(Pro) + 43 L-Seryl-tRNA(Ser) + 27 L-Threonyl-tRNA(Thr) + 8 L-Tryptophanyl-tRNA(Trp) + 29 L-Valyl-tRNA(Val) + 31 L-Aspartyl-tRNA(Asp) + 25 L-Glutamyl-tRNA(Glu) => 1982 H+ + 1982 Phosphate + 991 ADP + 991 GDP + 27 tRNA(Tyr) + 26 tRNA(Ala) + 13 tRNA(Arg) + 24 tRNA(Asn) + 4 tRNA(Cys) + 23 tRNA(Gln) + 32 tRNA(Gly) + 9 tRNA(His) + 16 tRNA(Ile) + 51 tRNA(Leu) + 40 tRNA(Lys) + 14 tRNA(Met) + 29 tRNA(Phe) + 24 tRNA(Pro) + 43 tRNA(Ser) + 27 tRNA(Thr) + 8 tRNA(Trp) + 29 tRNA(Val) + 31 tRNA(Asp) + 25 tRNA (Glu) + PAS_chr3_0107_peptide | cytoplasm | - | - | -
r_PAS_chr3_0124_peptide_translation | 1974 H2O + 987 ATP + 987 GTP + 22 L-Tyrosyl-tRNA(Tyr) + 34 L-Alanyl-tRNA(Ala) + 23 L-Arginyl-tRNA(Arg) + 22 L-Asparaginyl-tRNA(Asn) + 9 L-Cysteinyl-tRNA(Cys) + 11 L-Glutaminyl-tRNA(Gln) + 34 Glycyl-tRNA(Gly) + 9 L-Histidyl-tRNA(His) + 34 L-Isoleucyl-tRNA(Ile) + 60 L-Leucyl-tRNA(Leu) + 32 L-Lysine-tRNA (Lys) + 11 L-Methionyl-tRNA (Met) + 19 L-Phenylalanyl-tRNA(Phe) + 24 L-Prolyl-tRNA(Pro) + 25 L-Seryl-tRNA(Ser) + 20 L-Threonyl-tRNA(Thr) + 5 L-Tryptophanyl-tRNA(Trp) + 38 L-Valyl-tRNA(Val) + 34 L-Aspartyl-tRNA(Asp) + 27 L-Glutamyl-tRNA(Glu) => 1974 H+ + 1974 Phosphate + 987 ADP + 987 GDP + 22 tRNA(Tyr) + 34 tRNA(Ala) + 23 tRNA(Arg) + 22 tRNA(Asn) + 9 tRNA(Cys) + 11 tRNA(Gln) + 34 tRNA(Gly) + 9 tRNA(His) + 34 tRNA(Ile) + 60 tRNA(Leu) + 32 tRNA(Lys) + 11 tRNA(Met) + 19 tRNA(Phe) + 24 tRNA(Pro) + 25 tRNA(Ser) + 20 tRNA(Thr) + 5 tRNA(Trp) + 38 tRNA(Val) + 34 tRNA(Asp) + 27 tRNA (Glu) + PAS_chr3_0124_peptide | cytoplasm | - | - | -
r_PAS_chr3_0141_peptide_translation | 2358 H2O + 1179 ATP + 1179 GTP + 23 L-Tyrosyl-tRNA(Tyr) + 56 L-Alanyl-tRNA(Ala) + 18 L-Arginyl-tRNA(Arg) + 24 L-Asparaginyl-tRNA(Asn) + 12 L-Cysteinyl-tRNA(Cys) + 19 L-Glutaminyl-tRNA(Gln) + 51 Glycyl-tRNA(Gly) + 13 L-Histidyl-tRNA(His) + 45 L-Isoleucyl-tRNA(Ile) + 61 L-Leucyl-tRNA(Leu) + 27 L-Lysine-tRNA (Lys) + 16 L-Methionyl-tRNA (Met) + 29 L-Phenylalanyl-tRNA(Phe) + 18 L-Prolyl-tRNA(Pro) + 34 L-Seryl-tRNA(Ser) + 34 L-Threonyl-tRNA(Thr) + 10 L-Tryptophanyl-tRNA(Trp) + 42 L-Valyl-tRNA(Val) + 24 L-Aspartyl-tRNA(Asp) + 33 L-Glutamyl-tRNA(Glu) => 2358 H+ + 2358 Phosphate + 1179 ADP + 1179 GDP + 23 tRNA(Tyr) + 56 tRNA(Ala) + 18 tRNA(Arg) + 24 tRNA(Asn) + 12 tRNA(Cys) + 19 tRNA(Gln) + 51 tRNA(Gly) + 13 tRNA(His) + 45 tRNA(Ile) + 61 tRNA(Leu) + 27 tRNA(Lys) + 16 tRNA(Met) + 29 tRNA(Phe) + 18 tRNA(Pro) + 34 tRNA(Ser) + 34 tRNA(Thr) + 10 tRNA(Trp) + 42 tRNA(Val) + 24 tRNA(Asp) + 33 tRNA (Glu) + PAS_chr3_0141_peptide | cytoplasm | - | - | -
r_PAS_chr3_0144_peptide_translation | 2362 H2O + 1181 ATP + 1181 GTP + 17 L-Tyrosyl-tRNA(Tyr) + 43 L-Alanyl-tRNA(Ala) + 26 L-Arginyl-tRNA(Arg) + 32 L-Asparaginyl-tRNA(Asn) + 9 L-Cysteinyl-tRNA(Cys) + 26 L-Glutaminyl-tRNA(Gln) + 29 Glycyl-tRNA(Gly) + 8 L-Histidyl-tRNA(His) + 43 L-Isoleucyl-tRNA(Ile) + 59 L-Leucyl-tRNA(Leu) + 39 L-Lysine-tRNA (Lys) + 13 L-Methionyl-tRNA (Met) + 27 L-Phenylalanyl-tRNA(Phe) + 32 L-Prolyl-tRNA(Pro) + 31 L-Seryl-tRNA(Ser) + 41 L-Threonyl-tRNA(Thr) + 4 L-Tryptophanyl-tRNA(Trp) + 35 L-Valyl-tRNA(Val) + 36 L-Aspartyl-tRNA(Asp) + 40 L-Glutamyl-tRNA(Glu) => 2362 H+ + 2362 Phosphate + 1181 ADP + 1181 GDP + 17 tRNA(Tyr) + 43 tRNA(Ala) + 26 tRNA(Arg) + 32 tRNA(Asn) + 9 tRNA(Cys) + 26 tRNA(Gln) + 29 tRNA(Gly) + 8 tRNA(His) + 43 tRNA(Ile) + 59 tRNA(Leu) + 39 tRNA(Lys) + 13 tRNA(Met) + 27 tRNA(Phe) + 32 tRNA(Pro) + 31 tRNA(Ser) + 41 tRNA(Thr) + 4 tRNA(Trp) + 35 tRNA(Val) + 36 tRNA(Asp) + 40 tRNA (Glu) + PAS_chr3_0144_peptide | cytoplasm | - | - | -
r_PAS_chr3_0156_peptide_translation | 978 H2O + 489 ATP + 489 GTP + 4 L-Tyrosyl-tRNA(Tyr) + 16 L-Alanyl-tRNA(Ala) + 11 L-Arginyl-tRNA(Arg) + 7 L-Asparaginyl-tRNA(Asn) + 2 L-Cysteinyl-tRNA(Cys) + 7 L-Glutaminyl-tRNA(Gln) + 17 Glycyl-tRNA(Gly) + 6 L-Histidyl-tRNA(His) + 22 L-Isoleucyl-tRNA(Ile) + 29 L-Leucyl-tRNA(Leu) + 15 L-Lysine-tRNA (Lys) + 5 L-Methionyl-tRNA (Met) + 7 L-Phenylalanyl-tRNA(Phe) + 15 L-Prolyl-tRNA(Pro) + 17 L-Seryl-tRNA(Ser) + 13 L-Threonyl-tRNA(Thr) + 3 L-Tryptophanyl-tRNA(Trp) + 23 L-Valyl-tRNA(Val) + 13 L-Aspartyl-tRNA(Asp) + 12 L-Glutamyl-tRNA(Glu) => 978 H+ + 978 Phosphate + 489 ADP + 489 GDP + 4 tRNA(Tyr) + 16 tRNA(Ala) + 11 tRNA(Arg) + 7 tRNA(Asn) + 2 tRNA(Cys) + 7 tRNA(Gln) + 17 tRNA(Gly) + 6 tRNA(His) + 22 tRNA(Ile) + 29 tRNA(Leu) + 15 tRNA(Lys) + 5 tRNA(Met) + 7 tRNA(Phe) + 15 tRNA(Pro) + 17 tRNA(Ser) + 13 tRNA(Thr) + 3 tRNA(Trp) + 23 tRNA(Val) + 13 tRNA(Asp) + 12 tRNA (Glu) + PAS_chr3_0156_peptide | cytoplasm | - | - | -
r_PAS_chr3_0157_peptide_translation | 862 H2O + 431 ATP + 431 GTP + 7 L-Tyrosyl-tRNA(Tyr) + 8 L-Alanyl-tRNA(Ala) + 19 L-Arginyl-tRNA(Arg) + 10 L-Asparaginyl-tRNA(Asn) + 4 L-Cysteinyl-tRNA(Cys) + 11 L-Glutaminyl-tRNA(Gln) + 9 Glycyl-tRNA(Gly) + 3 L-Histidyl-tRNA(His) + 18 L-Isoleucyl-tRNA(Ile) + 18 L-Leucyl-tRNA(Leu) + 13 L-Lysine-tRNA (Lys) + 8 L-Methionyl-tRNA (Met) + 9 L-Phenylalanyl-tRNA(Phe) + 10 L-Prolyl-tRNA(Pro) + 19 L-Seryl-tRNA(Ser) + 10 L-Threonyl-tRNA(Thr) + 2 L-Tryptophanyl-tRNA(Trp) + 10 L-Valyl-tRNA(Val) + 9 L-Aspartyl-tRNA(Asp) + 18 L-Glutamyl-tRNA(Glu) => 862 H+ + 862 Phosphate + 431 ADP + 431 GDP + 7 tRNA(Tyr) + 8 tRNA(Ala) + 19 tRNA(Arg) + 10 tRNA(Asn) + 4 tRNA(Cys) + 11 tRNA(Gln) + 9 tRNA(Gly) + 3 tRNA(His) + 18 tRNA(Ile) + 18 tRNA(Leu) + 13 tRNA(Lys) + 8 tRNA(Met) + 9 tRNA(Phe) + 10 tRNA(Pro) + 19 tRNA(Ser) + 10 tRNA(Thr) + 2 tRNA(Trp) + 10 tRNA(Val) + 9 tRNA(Asp) + 18 tRNA (Glu) + PAS_chr3_0157_peptide | cytoplasm | - | - | -
r_PAS_chr3_0165_peptide_translation | 1634 H2O + 817 ATP + 817 GTP + 11 L-Tyrosyl-tRNA(Tyr) + 24 L-Alanyl-tRNA(Ala) + 13 L-Arginyl-tRNA(Arg) + 7 L-Asparaginyl-tRNA(Asn) + 3 L-Cysteinyl-tRNA(Cys) + 21 L-Glutaminyl-tRNA(Gln) + 22 Glycyl-tRNA(Gly) + 11 L-Histidyl-tRNA(His) + 26 L-Isoleucyl-tRNA(Ile) + 28 L-Leucyl-tRNA(Leu) + 37 L-Lysine-tRNA (Lys) + 10 L-Methionyl-tRNA (Met) + 34 L-Phenylalanyl-tRNA(Phe) + 21 L-Prolyl-tRNA(Pro) + 29 L-Seryl-tRNA(Ser) + 27 L-Threonyl-tRNA(Thr) + 2 L-Tryptophanyl-tRNA(Trp) + 24 L-Valyl-tRNA(Val) + 36 L-Aspartyl-tRNA(Asp) + 22 L-Glutamyl-tRNA(Glu) => 1634 H+ + 1634 Phosphate + 817 ADP + 817 GDP + 11 tRNA(Tyr) + 24 tRNA(Ala) + 13 tRNA(Arg) + 7 tRNA(Asn) + 3 tRNA(Cys) + 21 tRNA(Gln) + 22 tRNA(Gly) + 11 tRNA(His) + 26 tRNA(Ile) + 28 tRNA(Leu) + 37 tRNA(Lys) + 10 tRNA(Met) + 34 tRNA(Phe) + 21 tRNA(Pro) + 29 tRNA(Ser) + 27 tRNA(Thr) + 2 tRNA(Trp) + 24 tRNA(Val) + 36 tRNA(Asp) + 22 tRNA (Glu) + PAS_chr3_0165_peptide | cytoplasm | - | - | -
r_PAS_chr3_0166_peptide_translation | 2634 H2O + 1317 ATP + 1317 GTP + 27 L-Tyrosyl-tRNA(Tyr) + 47 L-Alanyl-tRNA(Ala) + 30 L-Arginyl-tRNA(Arg) + 26 L-Asparaginyl-tRNA(Asn) + 2 L-Cysteinyl-tRNA(Cys) + 28 L-Glutaminyl-tRNA(Gln) + 41 Glycyl-tRNA(Gly) + 13 L-Histidyl-tRNA(His) + 41 L-Isoleucyl-tRNA(Ile) + 77 L-Leucyl-tRNA(Leu) + 51 L-Lysine-tRNA (Lys) + 19 L-Methionyl-tRNA (Met) + 33 L-Phenylalanyl-tRNA(Phe) + 26 L-Prolyl-tRNA(Pro) + 37 L-Seryl-tRNA(Ser) + 32 L-Threonyl-tRNA(Thr) + 7 L-Tryptophanyl-tRNA(Trp) + 38 L-Valyl-tRNA(Val) + 37 L-Aspartyl-tRNA(Asp) + 46 L-Glutamyl-tRNA(Glu) => 2634 H+ + 2634 Phosphate + 1317 ADP + 1317 GDP + 27 tRNA(Tyr) + 47 tRNA(Ala) + 30 tRNA(Arg) + 26 tRNA(Asn) + 2 tRNA(Cys) + 28 tRNA(Gln) + 41 tRNA(Gly) + 13 tRNA(His) + 41 tRNA(Ile) + 77 tRNA(Leu) + 51 tRNA(Lys) + 19 tRNA(Met) + 33 tRNA(Phe) + 26 tRNA(Pro) + 37 tRNA(Ser) + 32 tRNA(Thr) + 7 tRNA(Trp) + 38 tRNA(Val) + 37 tRNA(Asp) + 46 tRNA (Glu) + PAS_chr3_0166_peptide | cytoplasm | - | - | -
r_PAS_chr3_0167_peptide_translation | 830 H2O + 415 ATP + 415 GTP + 5 L-Tyrosyl-tRNA(Tyr) + 16 L-Alanyl-tRNA(Ala) + 15 L-Arginyl-tRNA(Arg) + 7 L-Asparaginyl-tRNA(Asn) + 5 L-Cysteinyl-tRNA(Cys) + 7 L-Glutaminyl-tRNA(Gln) + 14 Glycyl-tRNA(Gly) + 4 L-Histidyl-tRNA(His) + 13 L-Isoleucyl-tRNA(Ile) + 21 L-Leucyl-tRNA(Leu) + 9 L-Lysine-tRNA (Lys) + 9 L-Methionyl-tRNA (Met) + 4 L-Phenylalanyl-tRNA(Phe) + 9 L-Prolyl-tRNA(Pro) + 10 L-Seryl-tRNA(Ser) + 14 L-Threonyl-tRNA(Thr) + 13 L-Valyl-tRNA(Val) + 15 L-Aspartyl-tRNA(Asp) + 17 L-Glutamyl-tRNA(Glu) => 830 H+ + 830 Phosphate + 415 ADP + 415 GDP + 5 tRNA(Tyr) + 16 tRNA(Ala) + 15 tRNA(Arg) + 7 tRNA(Asn) + 5 tRNA(Cys) + 7 tRNA(Gln) + 14 tRNA(Gly) + 4 tRNA(His) + 13 tRNA(Ile) + 21 tRNA(Leu) + 9 tRNA(Lys) + 9 tRNA(Met) + 4 tRNA(Phe) + 9 tRNA(Pro) + 10 tRNA(Ser) + 14 tRNA(Thr) + 13 tRNA(Val) + 15 tRNA(Asp) + 17 tRNA (Glu) + PAS_chr3_0167_peptide | cytoplasm | - | - | -
r_PAS_chr3_0169_peptide_translation | 1262 H2O + 631 ATP + 631 GTP + 9 L-Tyrosyl-tRNA(Tyr) + 12 L-Alanyl-tRNA(Ala) + 17 L-Arginyl-tRNA(Arg) + 16 L-Asparaginyl-tRNA(Asn) + 3 L-Cysteinyl-tRNA(Cys) + 14 L-Glutaminyl-tRNA(Gln) + 19 Glycyl-tRNA(Gly) + 12 L-Histidyl-tRNA(His) + 20 L-Isoleucyl-tRNA(Ile) + 35 L-Leucyl-tRNA(Leu) + 22 L-Lysine-tRNA (Lys) + 10 L-Methionyl-tRNA (Met) + 11 L-Phenylalanyl-tRNA(Phe) + 12 L-Prolyl-tRNA(Pro) + 13 L-Seryl-tRNA(Ser) + 15 L-Threonyl-tRNA(Thr) + 7 L-Tryptophanyl-tRNA(Trp) + 23 L-Valyl-tRNA(Val) + 20 L-Aspartyl-tRNA(Asp) + 25 L-Glutamyl-tRNA(Glu) => 1262 H+ + 1262 Phosphate + 631 ADP + 631 GDP + 9 tRNA(Tyr) + 12 tRNA(Ala) + 17 tRNA(Arg) + 16 tRNA(Asn) + 3 tRNA(Cys) + 14 tRNA(Gln) + 19 tRNA(Gly) + 12 tRNA(His) + 20 tRNA(Ile) + 35 tRNA(Leu) + 22 tRNA(Lys) + 10 tRNA(Met) + 11 tRNA(Phe) + 12 tRNA(Pro) + 13 tRNA(Ser) + 15 tRNA(Thr) + 7 tRNA(Trp) + 23 tRNA(Val) + 20 tRNA(Asp) + 25 tRNA (Glu) + PAS_chr3_0169_peptide | cytoplasm | - | - | -
r_PAS_chr3_0176_peptide_translation | 1718 H2O + 859 ATP + 859 GTP + 10 L-Tyrosyl-tRNA(Tyr) + 45 L-Alanyl-tRNA(Ala) + 11 L-Arginyl-tRNA(Arg) + 24 L-Asparaginyl-tRNA(Asn) + 7 L-Cysteinyl-tRNA(Cys) + 12 L-Glutaminyl-tRNA(Gln) + 37 Glycyl-tRNA(Gly) + 3 L-Histidyl-tRNA(His) + 28 L-Isoleucyl-tRNA(Ile) + 35 L-Leucyl-tRNA(Leu) + 29 L-Lysine-tRNA (Lys) + 10 L-Methionyl-tRNA (Met) + 15 L-Phenylalanyl-tRNA(Phe) + 13 L-Prolyl-tRNA(Pro) + 38 L-Seryl-tRNA(Ser) + 29 L-Threonyl-tRNA(Thr) + 3 L-Tryptophanyl-tRNA(Trp) + 32 L-Valyl-tRNA(Val) + 27 L-Aspartyl-tRNA(Asp) + 21 L-Glutamyl-tRNA(Glu) => 1718 H+ + 1718 Phosphate + 859 ADP + 859 GDP + 10 tRNA(Tyr) + 45 tRNA(Ala) + 11 tRNA(Arg) + 24 tRNA(Asn) + 7 tRNA(Cys) + 12 tRNA(Gln) + 37 tRNA(Gly) + 3 tRNA(His) + 28 tRNA(Ile) + 35 tRNA(Leu) + 29 tRNA(Lys) + 10 tRNA(Met) + 15 tRNA(Phe) + 13 tRNA(Pro) + 38 tRNA(Ser) + 29 tRNA(Thr) + 3 tRNA(Trp) + 32 tRNA(Val) + 27 tRNA(Asp) + 21 tRNA (Glu) + PAS_chr3_0176_peptide | cytoplasm | - | - | -
r_PAS_chr3_0177_peptide_translation | 1178 H2O + 589 ATP + 589 GTP + 8 L-Tyrosyl-tRNA(Tyr) + 33 L-Alanyl-tRNA(Ala) + 11 L-Arginyl-tRNA(Arg) + 7 L-Asparaginyl-tRNA(Asn) + 2 L-Cysteinyl-tRNA(Cys) + 8 L-Glutaminyl-tRNA(Gln) + 31 Glycyl-tRNA(Gly) + L-Histidyl-tRNA(His) + 14 L-Isoleucyl-tRNA(Ile) + 31 L-Leucyl-tRNA(Leu) + 24 L-Lysine-tRNA (Lys) + 8 L-Methionyl-tRNA (Met) + 15 L-Phenylalanyl-tRNA(Phe) + 13 L-Prolyl-tRNA(Pro) + 20 L-Seryl-tRNA(Ser) + 21 L-Threonyl-tRNA(Thr) + L-Tryptophanyl-tRNA(Trp) + 27 L-Valyl-tRNA(Val) + 11 L-Aspartyl-tRNA(Asp) + 8 L-Glutamyl-tRNA(Glu) => 1178 H+ + 1178 Phosphate + 589 ADP + 589 GDP + 8 tRNA(Tyr) + 33 tRNA(Ala) + 11 tRNA(Arg) + 7 tRNA(Asn) + 2 tRNA(Cys) + 8 tRNA(Gln) + 31 tRNA(Gly) + tRNA(His) + 14 tRNA(Ile) + 31 tRNA(Leu) + 24 tRNA(Lys) + 8 tRNA(Met) + 15 tRNA(Phe) + 13 tRNA(Pro) + 20 tRNA(Ser) + 21 tRNA(Thr) + tRNA(Trp) + 27 tRNA(Val) + 11 tRNA(Asp) + 8 tRNA (Glu) + PAS_chr3_0177_peptide | cytoplasm | - | - | -
r_PAS_chr3_0181_peptide_translation | 2530 H2O + 1265 ATP + 1265 GTP + 15 L-Tyrosyl-tRNA(Tyr) + 50 L-Alanyl-tRNA(Ala) + 35 L-Arginyl-tRNA(Arg) + 24 L-Asparaginyl-tRNA(Asn) + 9 L-Cysteinyl-tRNA(Cys) + 14 L-Glutaminyl-tRNA(Gln) + 44 Glycyl-tRNA(Gly) + 14 L-Histidyl-tRNA(His) + 39 L-Isoleucyl-tRNA(Ile) + 56 L-Leucyl-tRNA(Leu) + 35 L-Lysine-tRNA (Lys) + 17 L-Methionyl-tRNA (Met) + 28 L-Phenylalanyl-tRNA(Phe) + 38 L-Prolyl-tRNA(Pro) + 47 L-Seryl-tRNA(Ser) + 35 L-Threonyl-tRNA(Thr) + 4 L-Tryptophanyl-tRNA(Trp) + 52 L-Valyl-tRNA(Val) + 36 L-Aspartyl-tRNA(Asp) + 40 L-Glutamyl-tRNA(Glu) => 2530 H+ + 2530 Phosphate + 1265 ADP + 1265 GDP + 15 tRNA(Tyr) + 50 tRNA(Ala) + 35 tRNA(Arg) + 24 tRNA(Asn) + 9 tRNA(Cys) + 14 tRNA(Gln) + 44 tRNA(Gly) + 14 tRNA(His) + 39 tRNA(Ile) + 56 tRNA(Leu) + 35 tRNA(Lys) + 17 tRNA(Met) + 28 tRNA(Phe) + 38 tRNA(Pro) + 47 tRNA(Ser) + 35 tRNA(Thr) + 4 tRNA(Trp) + 52 tRNA(Val) + 36 tRNA(Asp) + 40 tRNA (Glu) + PAS_chr3_0181_peptide | cytoplasm | - | - | -
r_PAS_chr3_0184_peptide_translation | 1974 H2O + 987 ATP + 987 GTP + 29 L-Tyrosyl-tRNA(Tyr) + 24 L-Alanyl-tRNA(Ala) + 14 L-Arginyl-tRNA(Arg) + 31 L-Asparaginyl-tRNA(Asn) + 6 L-Cysteinyl-tRNA(Cys) + 28 L-Glutaminyl-tRNA(Gln) + 29 Glycyl-tRNA(Gly) + 13 L-Histidyl-tRNA(His) + 26 L-Isoleucyl-tRNA(Ile) + 38 L-Leucyl-tRNA(Leu) + 42 L-Lysine-tRNA (Lys) + 11 L-Methionyl-tRNA (Met) + 21 L-Phenylalanyl-tRNA(Phe) + 23 L-Prolyl-tRNA(Pro) + 39 L-Seryl-tRNA(Ser) + 24 L-Threonyl-tRNA(Thr) + 3 L-Tryptophanyl-tRNA(Trp) + 38 L-Valyl-tRNA(Val) + 26 L-Aspartyl-tRNA(Asp) + 28 L-Glutamyl-tRNA(Glu) => 1974 H+ + 1974 Phosphate + 987 ADP + 987 GDP + 29 tRNA(Tyr) + 24 tRNA(Ala) + 14 tRNA(Arg) + 31 tRNA(Asn) + 6 tRNA(Cys) + 28 tRNA(Gln) + 29 tRNA(Gly) + 13 tRNA(His) + 26 tRNA(Ile) + 38 tRNA(Leu) + 42 tRNA(Lys) + 11 tRNA(Met) + 21 tRNA(Phe) + 23 tRNA(Pro) + 39 tRNA(Ser) + 24 tRNA(Thr) + 3 tRNA(Trp) + 38 tRNA(Val) + 26 tRNA(Asp) + 28 tRNA (Glu) + PAS_chr3_0184_peptide | cytoplasm | - | - | -
r_PAS_chr3_0188_peptide_translation | 2246 H2O + 1123 ATP + 1123 GTP + 12 L-Tyrosyl-tRNA(Tyr) + 45 L-Alanyl-tRNA(Ala) + 18 L-Arginyl-tRNA(Arg) + 25 L-Asparaginyl-tRNA(Asn) + 3 L-Cysteinyl-tRNA(Cys) + 22 L-Glutaminyl-tRNA(Gln) + 42 Glycyl-tRNA(Gly) + 12 L-Histidyl-tRNA(His) + 43 L-Isoleucyl-tRNA(Ile) + 53 L-Leucyl-tRNA(Leu) + 35 L-Lysine-tRNA (Lys) + 11 L-Methionyl-tRNA (Met) + 28 L-Phenylalanyl-tRNA(Phe) + 24 L-Prolyl-tRNA(Pro) + 40 L-Seryl-tRNA(Ser) + 32 L-Threonyl-tRNA(Thr) + 6 L-Tryptophanyl-tRNA(Trp) + 46 L-Valyl-tRNA(Val) + 30 L-Aspartyl-tRNA(Asp) + 34 L-Glutamyl-tRNA(Glu) => 2246 H+ + 2246 Phosphate + 1123 ADP + 1123 GDP + 12 tRNA(Tyr) + 45 tRNA(Ala) + 18 tRNA(Arg) + 25 tRNA(Asn) + 3 tRNA(Cys) + 22 tRNA(Gln) + 42 tRNA(Gly) + 12 tRNA(His) + 43 tRNA(Ile) + 53 tRNA(Leu) + 35 tRNA(Lys) + 11 tRNA(Met) + 28 tRNA(Phe) + 24 tRNA(Pro) + 40 tRNA(Ser) + 32 tRNA(Thr) + 6 tRNA(Trp) + 46 tRNA(Val) + 30 tRNA(Asp) + 34 tRNA (Glu) + PAS_chr3_0188_peptide | cytoplasm | - | - | -
r_PAS_chr3_0198_peptide_translation | 1162 H2O + 581 ATP + 581 GTP + 10 L-Tyrosyl-tRNA(Tyr) + 19 L-Alanyl-tRNA(Ala) + 14 L-Arginyl-tRNA(Arg) + 6 L-Asparaginyl-tRNA(Asn) + 7 L-Cysteinyl-tRNA(Cys) + 7 L-Glutaminyl-tRNA(Gln) + 20 Glycyl-tRNA(Gly) + 6 L-Histidyl-tRNA(His) + 27 L-Isoleucyl-tRNA(Ile) + 26 L-Leucyl-tRNA(Leu) + 8 L-Lysine-tRNA (Lys) + 7 L-Methionyl-tRNA (Met) + 21 L-Phenylalanyl-tRNA(Phe) + 14 L-Prolyl-tRNA(Pro) + 24 L-Seryl-tRNA(Ser) + 18 L-Threonyl-tRNA(Thr) + 8 L-Tryptophanyl-tRNA(Trp) + 19 L-Valyl-tRNA(Val) + 13 L-Aspartyl-tRNA(Asp) + 16 L-Glutamyl-tRNA(Glu) => 1162 H+ + 1162 Phosphate + 581 ADP + 581 GDP + 10 tRNA(Tyr) + 19 tRNA(Ala) + 14 tRNA(Arg) + 6 tRNA(Asn) + 7 tRNA(Cys) + 7 tRNA(Gln) + 20 tRNA(Gly) + 6 tRNA(His) + 27 tRNA(Ile) + 26 tRNA(Leu) + 8 tRNA(Lys) + 7 tRNA(Met) + 21 tRNA(Phe) + 14 tRNA(Pro) + 24 tRNA(Ser) + 18 tRNA(Thr) + 8 tRNA(Trp) + 19 tRNA(Val) + 13 tRNA(Asp) + 16 tRNA (Glu) + PAS_chr3_0198_peptide | cytoplasm | - | - | -
r_PAS_chr3_0199_peptide_translation | 2122 H2O + 1061 ATP + 1061 GTP + 27 L-Tyrosyl-tRNA(Tyr) + 28 L-Alanyl-tRNA(Ala) + 25 L-Arginyl-tRNA(Arg) + 29 L-Asparaginyl-tRNA(Asn) + 7 L-Cysteinyl-tRNA(Cys) + 20 L-Glutaminyl-tRNA(Gln) + 26 Glycyl-tRNA(Gly) + 11 L-Histidyl-tRNA(His) + 39 L-Isoleucyl-tRNA(Ile) + 52 L-Leucyl-tRNA(Leu) + 36 L-Lysine-tRNA (Lys) + 10 L-Methionyl-tRNA (Met) + 23 L-Phenylalanyl-tRNA(Phe) + 20 L-Prolyl-tRNA(Pro) + 45 L-Seryl-tRNA(Ser) + 34 L-Threonyl-tRNA(Thr) + 6 L-Tryptophanyl-tRNA(Trp) + 27 L-Valyl-tRNA(Val) + 35 L-Aspartyl-tRNA(Asp) + 30 L-Glutamyl-tRNA(Glu) => 2122 H+ + 2122 Phosphate + 1061 ADP + 1061 GDP + 27 tRNA(Tyr) + 28 tRNA(Ala) + 25 tRNA(Arg) + 29 tRNA(Asn) + 7 tRNA(Cys) + 20 tRNA(Gln) + 26 tRNA(Gly) + 11 tRNA(His) + 39 tRNA(Ile) + 52 tRNA(Leu) + 36 tRNA(Lys) + 10 tRNA(Met) + 23 tRNA(Phe) + 20 tRNA(Pro) + 45 tRNA(Ser) + 34 tRNA(Thr) + 6 tRNA(Trp) + 27 tRNA(Val) + 35 tRNA(Asp) + 30 tRNA (Glu) + PAS_chr3_0199_peptide | cytoplasm | - | - | -
r_PAS_chr3_0215_peptide_translation | 1526 H2O + 763 ATP + 763 GTP + 30 L-Tyrosyl-tRNA(Tyr) + 13 L-Alanyl-tRNA(Ala) + 22 L-Arginyl-tRNA(Arg) + 22 L-Asparaginyl-tRNA(Asn) + 8 L-Cysteinyl-tRNA(Cys) + 9 L-Glutaminyl-tRNA(Gln) + 17 Glycyl-tRNA(Gly) + 12 L-Histidyl-tRNA(His) + 19 L-Isoleucyl-tRNA(Ile) + 25 L-Leucyl-tRNA(Leu) + 24 L-Lysine-tRNA (Lys) + 9 L-Methionyl-tRNA (Met) + 29 L-Phenylalanyl-tRNA(Phe) + 15 L-Prolyl-tRNA(Pro) + 27 L-Seryl-tRNA(Ser) + 19 L-Threonyl-tRNA(Thr) + 9 L-Tryptophanyl-tRNA(Trp) + 20 L-Valyl-tRNA(Val) + 26 L-Aspartyl-tRNA(Asp) + 26 L-Glutamyl-tRNA(Glu) => 1526 H+ + 1526 Phosphate + 763 ADP + 763 GDP + 30 tRNA(Tyr) + 13 tRNA(Ala) + 22 tRNA(Arg) + 22 tRNA(Asn) + 8 tRNA(Cys) + 9 tRNA(Gln) + 17 tRNA(Gly) + 12 tRNA(His) + 19 tRNA(Ile) + 25 tRNA(Leu) + 24 tRNA(Lys) + 9 tRNA(Met) + 29 tRNA(Phe) + 15 tRNA(Pro) + 27 tRNA(Ser) + 19 tRNA(Thr) + 9 tRNA(Trp) + 20 tRNA(Val) + 26 tRNA(Asp) + 26 tRNA (Glu) + PAS_chr3_0215_peptide | cytoplasm | - | - | -
r_PAS_chr3_0216_peptide_translation | 1666 H2O + 833 ATP + 833 GTP + 16 L-Tyrosyl-tRNA(Tyr) + 34 L-Alanyl-tRNA(Ala) + 21 L-Arginyl-tRNA(Arg) + 17 L-Asparaginyl-tRNA(Asn) + 5 L-Cysteinyl-tRNA(Cys) + 11 L-Glutaminyl-tRNA(Gln) + 31 Glycyl-tRNA(Gly) + 5 L-Histidyl-tRNA(His) + 24 L-Isoleucyl-tRNA(Ile) + 33 L-Leucyl-tRNA(Leu) + 28 L-Lysine-tRNA (Lys) + 6 L-Methionyl-tRNA (Met) + 22 L-Phenylalanyl-tRNA(Phe) + 20 L-Prolyl-tRNA(Pro) + 16 L-Seryl-tRNA(Ser) + 28 L-Threonyl-tRNA(Thr) + 4 L-Tryptophanyl-tRNA(Trp) + 34 L-Valyl-tRNA(Val) + 22 L-Aspartyl-tRNA(Asp) + 39 L-Glutamyl-tRNA(Glu) => 1666 H+ + 1666 Phosphate + 833 ADP + 833 GDP + 16 tRNA(Tyr) + 34 tRNA(Ala) + 21 tRNA(Arg) + 17 tRNA(Asn) + 5 tRNA(Cys) + 11 tRNA(Gln) + 31 tRNA(Gly) + 5 tRNA(His) + 24 tRNA(Ile) + 33 tRNA(Leu) + 28 tRNA(Lys) + 6 tRNA(Met) + 22 tRNA(Phe) + 20 tRNA(Pro) + 16 tRNA(Ser) + 28 tRNA(Thr) + 4 tRNA(Trp) + 34 tRNA(Val) + 22 tRNA(Asp) + 39 tRNA (Glu) + PAS_chr3_0216_peptide | cytoplasm | - | - | -
r_PAS_chr3_0218_peptide_translation | 1846 H2O + 923 ATP + 923 GTP + 22 L-Tyrosyl-tRNA(Tyr) + 15 L-Alanyl-tRNA(Ala) + 28 L-Arginyl-tRNA(Arg) + 21 L-Asparaginyl-tRNA(Asn) + 5 L-Cysteinyl-tRNA(Cys) + 14 L-Glutaminyl-tRNA(Gln) + 27 Glycyl-tRNA(Gly) + 17 L-Histidyl-tRNA(His) + 37 L-Isoleucyl-tRNA(Ile) + 49 L-Leucyl-tRNA(Leu) + 31 L-Lysine-tRNA (Lys) + 6 L-Methionyl-tRNA (Met) + 26 L-Phenylalanyl-tRNA(Phe) + 27 L-Prolyl-tRNA(Pro) + 31 L-Seryl-tRNA(Ser) + 26 L-Threonyl-tRNA(Thr) + 5 L-Tryptophanyl-tRNA(Trp) + 34 L-Valyl-tRNA(Val) + 17 L-Aspartyl-tRNA(Asp) + 23 L-Glutamyl-tRNA(Glu) => 1846 H+ + 1846 Phosphate + 923 ADP + 923 GDP + 22 tRNA(Tyr) + 15 tRNA(Ala) + 28 tRNA(Arg) + 21 tRNA(Asn) + 5 tRNA(Cys) + 14 tRNA(Gln) + 27 tRNA(Gly) + 17 tRNA(His) + 37 tRNA(Ile) + 49 tRNA(Leu) + 31 tRNA(Lys) + 6 tRNA(Met) + 26 tRNA(Phe) + 27 tRNA(Pro) + 31 tRNA(Ser) + 26 tRNA(Thr) + 5 tRNA(Trp) + 34 tRNA(Val) + 17 tRNA(Asp) + 23 tRNA (Glu) + PAS_chr3_0218_peptide | cytoplasm | - | - | -
r_PAS_chr3_0222_peptide_translation | 922 H2O + 461 ATP + 461 GTP + 16 L-Tyrosyl-tRNA(Tyr) + 17 L-Alanyl-tRNA(Ala) + 8 L-Arginyl-tRNA(Arg) + 10 L-Asparaginyl-tRNA(Asn) + L-Cysteinyl-tRNA(Cys) + 8 L-Glutaminyl-tRNA(Gln) + 10 Glycyl-tRNA(Gly) + 3 L-Histidyl-tRNA(His) + 12 L-Isoleucyl-tRNA(Ile) + 25 L-Leucyl-tRNA(Leu) + 10 L-Lysine-tRNA (Lys) + 5 L-Methionyl-tRNA (Met) + 14 L-Phenylalanyl-tRNA(Phe) + 14 L-Prolyl-tRNA(Pro) + 18 L-Seryl-tRNA(Ser) + 18 L-Threonyl-tRNA(Thr) + 7 L-Tryptophanyl-tRNA(Trp) + 24 L-Valyl-tRNA(Val) + 2 L-Aspartyl-tRNA(Asp) + 8 L-Glutamyl-tRNA(Glu) => 922 H+ + 922 Phosphate + 461 ADP + 461 GDP + 16 tRNA(Tyr) + 17 tRNA(Ala) + 8 tRNA(Arg) + 10 tRNA(Asn) + tRNA(Cys) + 8 tRNA(Gln) + 10 tRNA(Gly) + 3 tRNA(His) + 12 tRNA(Ile) + 25 tRNA(Leu) + 10 tRNA(Lys) + 5 tRNA(Met) + 14 tRNA(Phe) + 14 tRNA(Pro) + 18 tRNA(Ser) + 18 tRNA(Thr) + 7 tRNA(Trp) + 24 tRNA(Val) + 2 tRNA(Asp) + 8 tRNA (Glu) + PAS_chr3_0222_peptide | cytoplasm | - | - | -
r_PAS_chr3_0225_peptide_translation | 1966 H2O + 983 ATP + 983 GTP + 11 L-Tyrosyl-tRNA(Tyr) + 36 L-Alanyl-tRNA(Ala) + 17 L-Arginyl-tRNA(Arg) + 25 L-Asparaginyl-tRNA(Asn) + 4 L-Cysteinyl-tRNA(Cys) + 18 L-Glutaminyl-tRNA(Gln) + 45 Glycyl-tRNA(Gly) + 13 L-Histidyl-tRNA(His) + 32 L-Isoleucyl-tRNA(Ile) + 60 L-Leucyl-tRNA(Leu) + 27 L-Lysine-tRNA (Lys) + 6 L-Methionyl-tRNA (Met) + 19 L-Phenylalanyl-tRNA(Phe) + 17 L-Prolyl-tRNA(Pro) + 46 L-Seryl-tRNA(Ser) + 21 L-Threonyl-tRNA(Thr) + L-Tryptophanyl-tRNA(Trp) + 37 L-Valyl-tRNA(Val) + 27 L-Aspartyl-tRNA(Asp) + 29 L-Glutamyl-tRNA(Glu) => 1966 H+ + 1966 Phosphate + 983 ADP + 983 GDP + 11 tRNA(Tyr) + 36 tRNA(Ala) + 17 tRNA(Arg) + 25 tRNA(Asn) + 4 tRNA(Cys) + 18 tRNA(Gln) + 45 tRNA(Gly) + 13 tRNA(His) + 32 tRNA(Ile) + 60 tRNA(Leu) + 27 tRNA(Lys) + 6 tRNA(Met) + 19 tRNA(Phe) + 17 tRNA(Pro) + 46 tRNA(Ser) + 21 tRNA(Thr) + tRNA(Trp) + 37 tRNA(Val) + 27 tRNA(Asp) + 29 tRNA (Glu) + PAS_chr3_0225_peptide | cytoplasm | - | - | -
r_PAS_chr3_0226_peptide_translation | 2046 H2O + 1023 ATP + 1023 GTP + 13 L-Tyrosyl-tRNA(Tyr) + 26 L-Alanyl-tRNA(Ala) + 22 L-Arginyl-tRNA(Arg) + 19 L-Asparaginyl-tRNA(Asn) + 6 L-Cysteinyl-tRNA(Cys) + 7 L-Glutaminyl-tRNA(Gln) + 32 Glycyl-tRNA(Gly) + 6 L-Histidyl-tRNA(His) + 46 L-Isoleucyl-tRNA(Ile) + 71 L-Leucyl-tRNA(Leu) + 19 L-Lysine-tRNA (Lys) + 10 L-Methionyl-tRNA (Met) + 35 L-Phenylalanyl-tRNA(Phe) + 21 L-Prolyl-tRNA(Pro) + 58 L-Seryl-tRNA(Ser) + 36 L-Threonyl-tRNA(Thr) + 4 L-Tryptophanyl-tRNA(Trp) + 40 L-Valyl-tRNA(Val) + 19 L-Aspartyl-tRNA(Asp) + 21 L-Glutamyl-tRNA(Glu) => 2046 H+ + 2046 Phosphate + 1023 ADP + 1023 GDP + 13 tRNA(Tyr) + 26 tRNA(Ala) + 22 tRNA(Arg) + 19 tRNA(Asn) + 6 tRNA(Cys) + 7 tRNA(Gln) + 32 tRNA(Gly) + 6 tRNA(His) + 46 tRNA(Ile) + 71 tRNA(Leu) + 19 tRNA(Lys) + 10 tRNA(Met) + 35 tRNA(Phe) + 21 tRNA(Pro) + 58 tRNA(Ser) + 36 tRNA(Thr) + 4 tRNA(Trp) + 40 tRNA(Val) + 19 tRNA(Asp) + 21 tRNA (Glu) + PAS_chr3_0226_peptide | cytoplasm | - | - | -
r_PAS_chr3_0230_peptide_translation | 2634 H2O + 1317 ATP + 1317 GTP + 11 L-Tyrosyl-tRNA(Tyr) + 63 L-Alanyl-tRNA(Ala) + 28 L-Arginyl-tRNA(Arg) + 30 L-Asparaginyl-tRNA(Asn) + 3 L-Cysteinyl-tRNA(Cys) + 20 L-Glutaminyl-tRNA(Gln) + 62 Glycyl-tRNA(Gly) + 7 L-Histidyl-tRNA(His) + 43 L-Isoleucyl-tRNA(Ile) + 45 L-Leucyl-tRNA(Leu) + 52 L-Lysine-tRNA (Lys) + 9 L-Methionyl-tRNA (Met) + 31 L-Phenylalanyl-tRNA(Phe) + 28 L-Prolyl-tRNA(Pro) + 45 L-Seryl-tRNA(Ser) + 42 L-Threonyl-tRNA(Thr) + L-Tryptophanyl-tRNA(Trp) + 38 L-Valyl-tRNA(Val) + 48 L-Aspartyl-tRNA(Asp) + 52 L-Glutamyl-tRNA(Glu) => 2634 H+ + 2634 Phosphate + 1317 ADP + 1317 GDP + 11 tRNA(Tyr) + 63 tRNA(Ala) + 28 tRNA(Arg) + 30 tRNA(Asn) + 3 tRNA(Cys) + 20 tRNA(Gln) + 62 tRNA(Gly) + 7 tRNA(His) + 43 tRNA(Ile) + 45 tRNA(Leu) + 52 tRNA(Lys) + 9 tRNA(Met) + 31 tRNA(Phe) + 28 tRNA(Pro) + 45 tRNA(Ser) + 42 tRNA(Thr) + tRNA(Trp) + 38 tRNA(Val) + 48 tRNA(Asp) + 52 tRNA (Glu) + PAS_chr3_0230_peptide | cytoplasm | - | - | -
r_PAS_chr3_0236_peptide_translation | 1326 H2O + 663 ATP + 663 GTP + 24 L-Tyrosyl-tRNA(Tyr) + 24 L-Alanyl-tRNA(Ala) + 12 L-Arginyl-tRNA(Arg) + 9 L-Asparaginyl-tRNA(Asn) + 3 L-Cysteinyl-tRNA(Cys) + 11 L-Glutaminyl-tRNA(Gln) + 21 Glycyl-tRNA(Gly) + 10 L-Histidyl-tRNA(His) + 25 L-Isoleucyl-tRNA(Ile) + 42 L-Leucyl-tRNA(Leu) + 16 L-Lysine-tRNA (Lys) + 5 L-Methionyl-tRNA (Met) + 26 L-Phenylalanyl-tRNA(Phe) + 12 L-Prolyl-tRNA(Pro) + 16 L-Seryl-tRNA(Ser) + 26 L-Threonyl-tRNA(Thr) + 8 L-Tryptophanyl-tRNA(Trp) + 23 L-Valyl-tRNA(Val) + 8 L-Aspartyl-tRNA(Asp) + 10 L-Glutamyl-tRNA(Glu) => 1326 H+ + 1326 Phosphate + 663 ADP + 663 GDP + 24 tRNA(Tyr) + 24 tRNA(Ala) + 12 tRNA(Arg) + 9 tRNA(Asn) + 3 tRNA(Cys) + 11 tRNA(Gln) + 21 tRNA(Gly) + 10 tRNA(His) + 25 tRNA(Ile) + 42 tRNA(Leu) + 16 tRNA(Lys) + 5 tRNA(Met) + 26 tRNA(Phe) + 12 tRNA(Pro) + 16 tRNA(Ser) + 26 tRNA(Thr) + 8 tRNA(Trp) + 23 tRNA(Val) + 8 tRNA(Asp) + 10 tRNA (Glu) + PAS_chr3_0236_peptide | cytoplasm | - | - | -
r_PAS_chr3_0244_peptide_translation | 478 H2O + 239 ATP + 239 GTP + 2 L-Tyrosyl-tRNA(Tyr) + 8 L-Alanyl-tRNA(Ala) + 7 L-Arginyl-tRNA(Arg) + 9 L-Asparaginyl-tRNA(Asn) + 2 L-Cysteinyl-tRNA(Cys) + 2 L-Glutaminyl-tRNA(Gln) + Glycyl-tRNA(Gly) + 3 L-Histidyl-tRNA(His) + 8 L-Isoleucyl-tRNA(Ile) + 14 L-Leucyl-tRNA(Leu) + 9 L-Lysine-tRNA (Lys) + 3 L-Methionyl-tRNA (Met) + 8 L-Phenylalanyl-tRNA(Phe) + 8 L-Prolyl-tRNA(Pro) + 3 L-Seryl-tRNA(Ser) + 6 L-Threonyl-tRNA(Thr) + L-Tryptophanyl-tRNA(Trp) + 6 L-Valyl-tRNA(Val) + 8 L-Aspartyl-tRNA(Asp) + 11 L-Glutamyl-tRNA(Glu) => 478 H+ + 478 Phosphate + 239 ADP + 239 GDP + 2 tRNA(Tyr) + 8 tRNA(Ala) + 7 tRNA(Arg) + 9 tRNA(Asn) + 2 tRNA(Cys) + 2 tRNA(Gln) + tRNA(Gly) + 3 tRNA(His) + 8 tRNA(Ile) + 14 tRNA(Leu) + 9 tRNA(Lys) + 3 tRNA(Met) + 8 tRNA(Phe) + 8 tRNA(Pro) + 3 tRNA(Ser) + 6 tRNA(Thr) + tRNA(Trp) + 6 tRNA(Val) + 8 tRNA(Asp) + 11 tRNA (Glu) + PAS_chr3_0244_peptide | cytoplasm | - | - | -
r_PAS_chr3_0252_peptide_translation | 1830 H2O + 915 ATP + 915 GTP + 22 L-Tyrosyl-tRNA(Tyr) + 18 L-Alanyl-tRNA(Ala) + 20 L-Arginyl-tRNA(Arg) + 27 L-Asparaginyl-tRNA(Asn) + 4 L-Cysteinyl-tRNA(Cys) + 12 L-Glutaminyl-tRNA(Gln) + 35 Glycyl-tRNA(Gly) + 16 L-Histidyl-tRNA(His) + 30 L-Isoleucyl-tRNA(Ile) + 57 L-Leucyl-tRNA(Leu) + 23 L-Lysine-tRNA (Lys) + 11 L-Methionyl-tRNA (Met) + 21 L-Phenylalanyl-tRNA(Phe) + 16 L-Prolyl-tRNA(Pro) + 30 L-Seryl-tRNA(Ser) + 26 L-Threonyl-tRNA(Thr) + 8 L-Tryptophanyl-tRNA(Trp) + 35 L-Valyl-tRNA(Val) + 27 L-Aspartyl-tRNA(Asp) + 19 L-Glutamyl-tRNA(Glu) => 1830 H+ + 1830 Phosphate + 915 ADP + 915 GDP + 22 tRNA(Tyr) + 18 tRNA(Ala) + 20 tRNA(Arg) + 27 tRNA(Asn) + 4 tRNA(Cys) + 12 tRNA(Gln) + 35 tRNA(Gly) + 16 tRNA(His) + 30 tRNA(Ile) + 57 tRNA(Leu) + 23 tRNA(Lys) + 11 tRNA(Met) + 21 tRNA(Phe) + 16 tRNA(Pro) + 30 tRNA(Ser) + 26 tRNA(Thr) + 8 tRNA(Trp) + 35 tRNA(Val) + 27 tRNA(Asp) + 19 tRNA (Glu) + PAS_chr3_0252_peptide | cytoplasm | - | - | -
r_PAS_chr3_0253_peptide_translation | 2098 H2O + 1049 ATP + 1049 GTP + 15 L-Tyrosyl-tRNA(Tyr) + 35 L-Alanyl-tRNA(Ala) + 23 L-Arginyl-tRNA(Arg) + 28 L-Asparaginyl-tRNA(Asn) + 5 L-Cysteinyl-tRNA(Cys) + 17 L-Glutaminyl-tRNA(Gln) + 36 Glycyl-tRNA(Gly) + 16 L-Histidyl-tRNA(His) + 33 L-Isoleucyl-tRNA(Ile) + 46 L-Leucyl-tRNA(Leu) + 33 L-Lysine-tRNA (Lys) + 11 L-Methionyl-tRNA (Met) + 24 L-Phenylalanyl-tRNA(Phe) + 33 L-Prolyl-tRNA(Pro) + 35 L-Seryl-tRNA(Ser) + 27 L-Threonyl-tRNA(Thr) + 5 L-Tryptophanyl-tRNA(Trp) + 36 L-Valyl-tRNA(Val) + 33 L-Aspartyl-tRNA(Asp) + 33 L-Glutamyl-tRNA(Glu) => 2098 H+ + 2098 Phosphate + 1049 ADP + 1049 GDP + 15 tRNA(Tyr) + 35 tRNA(Ala) + 23 tRNA(Arg) + 28 tRNA(Asn) + 5 tRNA(Cys) + 17 tRNA(Gln) + 36 tRNA(Gly) + 16 tRNA(His) + 33 tRNA(Ile) + 46 tRNA(Leu) + 33 tRNA(Lys) + 11 tRNA(Met) + 24 tRNA(Phe) + 33 tRNA(Pro) + 35 tRNA(Ser) + 27 tRNA(Thr) + 5 tRNA(Trp) + 36 tRNA(Val) + 33 tRNA(Asp) + 33 tRNA (Glu) + PAS_chr3_0253_peptide | cytoplasm | - | - | -
r_PAS_chr3_0255_peptide_translation | 1210 H2O + 605 ATP + 605 GTP + 8 L-Tyrosyl-tRNA(Tyr) + 28 L-Alanyl-tRNA(Ala) + 13 L-Arginyl-tRNA(Arg) + 15 L-Asparaginyl-tRNA(Asn) + 2 L-Cysteinyl-tRNA(Cys) + 8 L-Glutaminyl-tRNA(Gln) + 30 Glycyl-tRNA(Gly) + 2 L-Histidyl-tRNA(His) + 19 L-Isoleucyl-tRNA(Ile) + 32 L-Leucyl-tRNA(Leu) + 23 L-Lysine-tRNA (Lys) + 6 L-Methionyl-tRNA (Met) + 23 L-Phenylalanyl-tRNA(Phe) + 14 L-Prolyl-tRNA(Pro) + 22 L-Seryl-tRNA(Ser) + 20 L-Threonyl-tRNA(Thr) + 3 L-Tryptophanyl-tRNA(Trp) + 13 L-Valyl-tRNA(Val) + 10 L-Aspartyl-tRNA(Asp) + 11 L-Glutamyl-tRNA(Glu) => 1210 H+ + 1210 Phosphate + 605 ADP + 605 GDP + 8 tRNA(Tyr) + 28 tRNA(Ala) + 13 tRNA(Arg) + 15 tRNA(Asn) + 2 tRNA(Cys) + 8 tRNA(Gln) + 30 tRNA(Gly) + 2 tRNA(His) + 19 tRNA(Ile) + 32 tRNA(Leu) + 23 tRNA(Lys) + 6 tRNA(Met) + 23 tRNA(Phe) + 14 tRNA(Pro) + 22 tRNA(Ser) + 20 tRNA(Thr) + 3 tRNA(Trp) + 13 tRNA(Val) + 10 tRNA(Asp) + 11 tRNA (Glu) + PAS_chr3_0255_peptide | cytoplasm | - | - | -